One subsystem of SRR9222136.asm1 (Gibbons-Lab/2021_microbiome_course_data), a genome-scale metabolic model of an organism or community that the file does not name: 3 reactions and 3 genes.
The model file names no subsystems; reactions are grouped by the subsystem or pathway that their identifiers have in BiGG, VMH, KEGG or MetaCyc, so a group may be only a fragment of its pathway.

reaction | equation | compartment | EC | gene rule | PMID
Geranylgeranyltranstransferase | Geranylgeranyl diphosphate + Isopentenyl diphosphate -> All trans Pentaprenyl diphosphate + Diphosphate | cytosol | 2.5.1.81 | k141_44_257 or k141_78_36 | -
Trans pentaprenyltranstransferase | Isopentenyl diphosphate + All trans Pentaprenyl diphosphate -> All trans Hexaprenyl diphosphate + Diphosphate | cytosol | 2.5.1.- | k141_78_36 | -
2C-methyl-D-erythritol 2,4 cyclodiphosphate dehydratase | 2-C-methyl-D-erythritol 2,4-cyclodiphosphate + Nicotinamide adenine dinucleotide phosphate - reduced -> 1-hydroxy-2-methyl-2-(E)-butenyl 4-diphosphate + H2O + Nicotinamide adenine dinucleotide phosphate | cytosol | - | k141_22_6 | -

Genes: k141_44_257, k141_78_36, k141_22_6

Subsystem: Terpenoid backbone biosynthesis